Phosphatidylethanolamine Biosynthesis PE(22:4(7Z,10Z,13Z,16Z)/16:1(9Z)) (SMP0167084, PW168753)

Organism: Rattus norvegicus
Category: Metabolite Pathway / Metabolic
Propagated by homology from SMP0015726

Summary
Phosphatidylethanolamines (PE) are a class of phospholipids that incorporate a phosphoric acid headgroup into a diacylglycerol backbone. They are the second most abundant phospholipid in eukaryotic cell membranes, and contrary to phosphatidylcholine, it is concentrated with phosphatidylserine in the cell membrane's inner leaflet. In Homo sapiens, there exist two phosphatidylethanolamine biosynthesis pathways. In the visualization, all enzymes that are dark green in colour are membrane-localized. The first pathway synthesizes phosphatidylethanolamine from ethanolamine via the Kennedy pathway. First, the cytosol-localized enzyme choline/ethanolamine kinase catalyzes the conversion of choline into phosphocholine. Second, choline-phosphate cytidylyltransferase, localized to the endoplasmic reticulum membrane, catalyzes the conversion of phosphocholine to CDP-choline. Last, choline/ethanolaminephosphotransferase catalyzes phosphatidylcholine biosynthesis from CDP-choline. It requires either magnesium or manganese ions as cofactors. Phosphatidylethanolamine is also synthesized from phosphatidylserine at the mitochondrial inner membrane by phosphatidylserine decarboxylase. Phosphatidylserine, itself, is synthesized using a base-exchange reaction with phosphatidylcholine. This reaction is catalyzed by phosphatidylserine synthase which is located in the endoplasmic reticulum membrane.

Proteins
Choline/ethanolamine kinase; Choline-phosphate cytidylyltransferase B; PhosphatidylSerine SYnthase; Choline/EthanolaminePhosphoTransferase

Genes in the diagram
Etnk2, Pcyt1b, Ptdss1, Pisd, Selenoi

Metabolites
Adenosine diphosphate; Adenosine triphosphate; Carbon dioxide; CDP-ethanolamine; Choline; Cytidine monophosphate; Cytidine triphosphate; DG(22:4(7Z,10Z,13Z,16Z)/16:1(9Z)/0:0); Ethanolamine; Hydrogen Ion; L-Serine; O-Phosphoethanolamine; PC(22:4(7Z,10Z,13Z,16Z)/16:1(9Z)); PE(22:4(7Z,10Z,13Z,16Z)/16:1(9Z)); Phosphatidylcholine; PS(22:4(7Z,10Z,13Z,16Z)/16:1(9Z)); Pyrophosphate

Reactions among these elements
1. Ethanolamine + Adenosine triphosphate => O-Phosphoethanolamine + Adenosine diphosphate + Hydrogen Ion; enzyme: Choline/ethanolamine kinase (Chka)
2. CDP-ethanolamine + DG(22:4(7Z,10Z,13Z,16Z)/16:1(9Z)/0:0) => Cytidine monophosphate + PE(22:4(7Z,10Z,13Z,16Z)/16:1(9Z)); enzyme: Choline/ethanolaminephosphotransferase
3. PC(22:4(7Z,10Z,13Z,16Z)/16:1(9Z)) + L-Serine => Choline + PS(22:4(7Z,10Z,13Z,16Z)/16:1(9Z)); enzyme: Phosphatidylserine synthase
4. PS(22:4(7Z,10Z,13Z,16Z)/16:1(9Z)) => PE(22:4(7Z,10Z,13Z,16Z)/16:1(9Z)) + Carbon dioxide; enzyme: Phosphatidylserine decarboxylase

References
PMID 15057822, PMID 15632090, PMID 22673903